One subsystem of KBase model GCF_000014565.1, a genome-scale metabolic model of Rhodococcus jostii RHA1: 38 reactions and 31 genes.
The model file names no subsystems; reactions are grouped by the subsystem or pathway that their identifiers have in BiGG, VMH, KEGG or MetaCyc, so a group may be only a fragment of its pathway.

1. Uroporphyrinogen I carboxy-lyase, EC 4.1.1.37
   4 H+ + UroporphyrinogenI ⇌ 4 CO2 + CoproporphyrinogenI  (cytosol)
   Genes: RHA1_RS33525

2. S-Adenosyl-L-methionine:precorrin-4 C20-methyltransferase, EC 2.1.1.130
   S-Adenosyl-L-methionine + Precorrin 2 ⇌ S-Adenosyl-homocysteine + H+ + Precorrin 3A  (cytosol)
   Genes: RHA1_RS00900

3. Precorrin 5 <=> Precorrin 6X, EC 2.1.1.152
   H2O + S-Adenosyl-L-methionine + Precorrin 5 ⇌ S-Adenosyl-homocysteine + Acetate + 2 H+ + Precorrin 6A  (cytosol)
   Genes: RHA1_RS10970

4. cobalt-precorrin-4 methyltransferase, EC 2.1.1.133
   S-Adenosyl-L-methionine + Cobalt-precorrin 4 ⇌ S-Adenosyl-homocysteine + H+ + Cobalt-precorrin 5  (cytosol)
   Genes: RHA1_RS03940

5. S-adenosyl-L-methionine:precorrin-4 C11 methyltransferase, EC 2.1.1.133
   S-Adenosyl-L-methionine + Precorrin 4 ⇌ S-Adenosyl-homocysteine + H+ + Precorrin 5  (cytosol)
   Genes: RHA1_RS03940

6. S-Adenosyl-L-methionine:precorrin-3B C17-methyltransferase, EC 2.1.1.131
   S-Adenosyl-L-methionine + Precorrin 3B ⇌ S-Adenosyl-homocysteine + 2 H+ + Precorrin 4  (cytosol)
   Genes: RHA1_RS00900

7. precorrin-3B C17-methyltransferase, EC 2.1.1.131
   S-Adenosyl-L-methionine + Cobalt-precorrin 3 ⇌ S-Adenosyl-homocysteine + Cobalt-precorrin 4  (cytosol)
   Genes: RHA1_RS00900

8. 5-aminolevulinate hydro-lyase (adding 5-aminolevulinate and cyclizing; porphobilinogen-forming), EC 4.2.1.24
   2 5-Aminolevulinate → 2 H2O + H+ + Porphobilinogen  (cytosol)
   Genes: RHA1_RS10000

9. porphobilinogen:(4-[2-carboxyethyl]-3-[carboxymethyl]pyrrol-2-yl)methyltransferase (hydrolysing), EC 2.5.1.61, 4.3.1.8
   H2O + 4 Porphobilinogen → 4 NH3 + Hydroxymethylbilane  (cytosol)
   Genes: RHA1_RS10010

10. Hydroxymethylbilane hydro-lyase(cyclizing), EC 4.2.1.75
   Hydroxymethylbilane ⇌ H2O + UroporphyrinogenIII  (cytosol)
   Genes: RHA1_RS10005

11. Uroporphyrinogen-III carboxy-lyase, EC 4.1.1.37
   4 H+ + UroporphyrinogenIII ⇌ 4 CO2 + CoproporphyrinogenIII  (cytosol)
   Genes: RHA1_RS33525

12. Coproporphyrinogen:oxygen oxidoreductase(decarboxylating), EC 1.3.3.3
   O2 + 2 H+ + CoproporphyrinogenIII ⇌ 2 H2O + 2 CO2 + ProtoporphyrinogenIX  (cytosol)
   Genes: RHA1_RS06055

13. Protoporphyrinogen-IX:oxygen oxidoreductase, EC 1.3.3.4
   3 O2 + 2 ProtoporphyrinogenIX ⇌ 6 H2O + 2 Protoporphyrin  (cytosol)
   Genes: RHA1_RS33530

14. protoheme ferro-lyase (protoporphyrin-forming), EC 4.99.1.1
   Protoporphyrin + Fe2+ ⇌ Heme + 2 H+  (cytosol)
   Genes: RHA1_RS35220

15. protoheme IX farnesyltransferase, EC 2.5.1.-
   H2O + Heme + Farnesyldiphosphate ⇌ PPi + H+ + hemeO  (cytosol)
   Genes: RHA1_RS35080

16. L-threonine-O-3-phosphate carboxy-lyase, EC 4.1.1.81
   H+ + L-Threonine phosphate → CO2 + (R)-1-Aminopropan-2-yl phosphate  (cytosol)
   Genes: RHA1_RS05725

17. adenosylcobyric acid:(R)-1-aminopropan-2-yl phosphate ligase, EC 6.3.1.10
   ATP + (R)-1-Aminopropan-2-yl phosphate + Adenosylcobyric acid ⇌ ADP + Phosphate + H+ + Adenosyl cobinamide phosphate  (cytosol)
   Genes: RHA1_RS05745

18. Adenosyl cobinamide kinase, EC 2.7.1.156
   ATP + Adenosyl cobinamide ⇌ ADP + H+ + Adenosyl cobinamide phosphate  (cytosol)
   Genes: RHA1_RS05525

19. Adenosyl cobinamide phosphate guanyltransferase, EC 2.7.7.62
   GTP + Adenosyl cobinamide phosphate ⇌ PPi + H+ + Adenosylcobinamide-GDP  (cytosol)
   Genes: RHA1_RS05525

20. Adenosylcobalamin 5'-phosphate synthase, EC 2.7.8.26
   alpha-Ribazole + Adenosylcobinamide-GDP ⇌ H+ + GMP + Calomide  (cytosol)
   Genes: RHA1_RS05535

21. rxn04413, EC 2.7.1.156
   GTP + Adenosyl cobinamide ⇌ GDP + H+ + Adenosyl cobinamide phosphate  (cytosol)
   Genes: RHA1_RS05525

22. (S)-4-Amino-5-oxopentanoate 4,5-aminomutase, EC 5.4.3.8
   5-Aminolevulinate ⇌ L-Glutamate1-semialdehyde  (cytosol)
   Genes: RHA1_RS27960 and RHA1_RS09925

23. L-glutamate-semialdehyde: NADP+ oxidoreductase(L-glutamyl-tRNA(Glu)-forming), EC 1.2.1.70
   NADPH + H+ + L-Glutamyl-tRNA-Glu ⇌ NADP + L-Glutamate1-semialdehyde + tRNA-Glu  (cytosol)
   Genes: RHA1_RS10015

24. L-Glutamate:tRNA(Glu) ligase (AMP-forming), EC 6.1.1.17, 6.1.1.24
   ATP + L-Glutamate + tRNA-Glu → PPi + AMP + H+ + L-Glutamyl-tRNA-Glu  (cytosol)
   Genes: RHA1_RS31760

25. precorrin-8X methylmutase, EC 5.4.1.2, 5.4.99.60
   2 H+ + Cobalt-precorrin 8 ⇌ Cobyrinate  (cytosol)
   Genes: RHA1_RS00895

26. cobyrinate:L-glutamine amido-ligase (ADP-forming), EC 6.3.5.11
   2 H2O + 2 ATP + 2 L-Glutamine + Cobyrinate ⇌ 2 ADP + 2 Phosphate + 2 L-Glutamate + 2 H+ + Cob(II)yrinate diamide  (cytosol)
   Genes: RHA1_RS38420 and RHA1_RS38395 and RHA1_RS08130

27. adenosylcobyric acid synthase (glutamine-hydrolysing), EC 6.3.5.10
   4 H2O + 4 ATP + 4 L-Glutamine + Adenosyl cobyrinate diamide ⇌ 4 ADP + 4 Phosphate + 4 L-Glutamate + 4 H+ + Adenosylcobyric acid  (cytosol)
   Genes: RHA1_RS32280

28. adenosylcobyric acid:(R)-1-aminopropan-2-ol ligase (ADP-forming), EC 6.3.1.10
   ATP + 1-Aminopropan-2-ol + Adenosylcobyric acid ⇌ ADP + Phosphate + H+ + Adenosyl cobinamide  (cytosol)
   Genes: RHA1_RS05745

29. ATP:cobinamide Cobeta-adenosyltransferase, EC 2.5.1.17
   ATP + H+ + Cobinamide ⇌ Triphosphate + Adenosyl cobinamide  (cytosol)
   Genes: RHA1_RS32335

30. ATP:cob(I)yrinic acid-a,c-diamide Cobeta-adenosyltransferase, EC 2.5.1.17
   ATP + H+ + Cob(I)yrinate diamide ⇌ Triphosphate + Adenosyl cobyrinate diamide  (cytosol)
   Genes: RHA1_RS32335

31. hydrogenobyrinic-acid-a,c-diamide:cobalt cobalt-ligase (ADP-forming), EC 6.6.1.2
   H2O + ATP + Co2+ + Hydrogenobyrinate diamide ⇌ ADP + Phosphate + 2 H+ + Cob(II)yrinate diamide  (cytosol)
   Genes: RHA1_RS17380 or RHA1_RS17385

32. cob(II)yrinic acid-a,c-diamide:FMN oxidoreductase, EC 1.16.8.1
   FMNH2 + 2 Cob(II)yrinate diamide ⇌ FMN + 3 H+ + 2 Cob(I)yrinate diamide  (cytosol)
   Genes: RHA1_RS31415

33. Fe(II):oxygen oxidoreductase, EC 1.16.3.1
   O2 + 4 H+ + 4 Fe2+ ⇌ 2 H2O + 4 fe3  (cytosol)
   Genes: RHA1_RS36770 and RHA1_RS00535

34. Nicotinate-nucleotide:dimethylbenzimidazole phospho-D-ribosyltransferase, EC 2.4.2.21
   Nicotinate ribonucleotide + Dimethylbenzimidazole ⇌ H+ + Niacin + alpha-Ribazole 5'-phosphate  (cytosol)
   Genes: RHA1_RS05530

35. alpha-ribazole 5-phosphate phosphatase, EC 3.1.3.73
   H2O + alpha-Ribazole 5'-phosphate → Phosphate + alpha-Ribazole  (cytosol)

36. Precorrin 8X 11,12-methylmutase, EC 5.4.1.2, 5.4.99.61
   3 H+ + Precorrin 8 ⇌ Hydrogenobyrinate  (cytosol)
   Genes: RHA1_RS00895

37. S-Adenosyl-L-methionine:uroporphyrin-III C-methyltransferase, EC 1.3.1.76
   NAD + Precorrin 2 → NADH + 2 H+ + Sirohydrochlorin  (cytosol)

38. S-Adenosyl-L-methionine:uroporphyrin-III C-methyltransferase, EC 4.99.1.4
   Sirohydrochlorin + Fe2+ → 2 H+ + Siroheme  (cytosol)

Genes: RHA1_RS10970, RHA1_RS33525, RHA1_RS03940, RHA1_RS05745, RHA1_RS00900, RHA1_RS10010, RHA1_RS10005, RHA1_RS32335, RHA1_RS31760, RHA1_RS10000, RHA1_RS05725, RHA1_RS05525, RHA1_RS27960, RHA1_RS09925, RHA1_RS32280, RHA1_RS00895, RHA1_RS35080, RHA1_RS17380, RHA1_RS17385, RHA1_RS31415, RHA1_RS06055, RHA1_RS05535, RHA1_RS33530, RHA1_RS38420, RHA1_RS38395, RHA1_RS08130, RHA1_RS36770, RHA1_RS00535, RHA1_RS05530, RHA1_RS10015, RHA1_RS35220

Subsystem: Porphyrin and chlorophyll metabolism